De Novo Triacylglycerol Biosynthesis TG(22:0/i-17:0/i-24:0) (SMP0110044, PW111087)

Organism: Bos taurus
Category: Metabolic

Description:
A triglyceride (TG, triacylglycerol, TAG, or triacylglyceride) is an ester derived from glycerol and three fatty acids. Triglycerides are the main constituents of body fat in humans and other animals, as well as vegetable fat. They are also present in the blood to enable the bidirectional transference of adipose fat and blood glucose from the liver, and are a major component of human skin oils (Wikipedia). De novo biosynthesis of triglycerides is also known as the phosphatidic acid pathway, and it is mainly associated with the liver and adipose tissue. All membrane-localized enzymes are coloured dark green in the image. First, dihydroxyacetone phosphate (or glycerone phosphate) from glycolysis is used by the cytosolic enzyme glycerol-3-phosphate dehydrogenase [NAD(+)] to synthesize sn-glycerol 3-phosphate. Second, the mitochondrial outer membrane enzyme glycerol-3-phosphate acyltransferase esterifies an acyl-group to the sn-1 position of sn-glycerol 3-phosphate to form 1-acyl-sn-glycerol 3-phosphate (lysophosphatidic acid or LPA). The next three steps are localized to the endoplasmic reticulum membrane. The enzyme 1-acyl-sn-glycerol-3-phosphate acyltransferase converts LPA into phosphatidic acid (1,2-diacyl-sn-glycerol 3-phosphate) by esterifying an acyl-group to the sn-2 position of the glycerol backbone. Next, magnesium-dependent phosphatidate phosphatase catalyzes the conversion of phosphatidic acid into diacylglycerol. Last, the enzyme diacylglycerol O-acyltransferase synthesizes triacylglycerol from diacylglycerol and a fatty acyl-CoA.

Reactions:
1. NADH + Dihydroxyacetone phosphate + Hydrogen Ion => NAD + Glycerol 3-phosphate; catalysed by Glycerol-3-phosphate dehydrogenase [NAD(+)], cytoplasmic (GPD1)
2. Docosanoyl-CoA + Glycerol 3-phosphate => Coenzyme A + LPA(22:0/0:0); catalysed by Dihydroxyacetone phosphate acyltransferase (GNPAT)
3. Transport: LPA(22:0/0:0) [Mitochondrial Outer Membrane] => LPA(22:0/0:0) [Endoplasmic Reticulum Membrane]
4. Isoheptadecanoyl-CoA + LPA(22:0/0:0) => Coenzyme A + PA(22:0/i-17:0); catalysed by 1-acyl-sn-glycerol-3-phosphate acyltransferase alpha (AGPAT1)
5. PA(22:0/i-17:0) + Water => DG(22:0/i-17:0/0:0) + Phosphate; catalysed by Lipin 1 (LPIN1)
6. Isotetracosanoyl-CoA + DG(22:0/i-17:0/0:0) => Coenzyme A + TG(22:0/i-17:0/i-24:0); catalysed by Diacylglycerol O-acyltransferase 1 (DGAT1)

Linked pathways:
Glycolysis via Dihydroxyacetone phosphate

Proteins:
Glycerol-3-phosphate dehydrogenase [NAD(+)], cytoplasmic (GPD1, Q5EA88); Dihydroxyacetone phosphate acyltransferase (GNPAT, A4IF87); Lipin 1 (LPIN1, E1BPE8); Diacylglycerol O-acyltransferase 1 (DGAT1, Q8MK44); 1-acyl-sn-glycerol-3-phosphate acyltransferase alpha (AGPAT1, Q95JH2)

Metabolites:
Coenzyme A; DG(22:0/i-17:0/0:0); Dihydroxyacetone phosphate; Docosanoyl-CoA; Glycerol 3-phosphate; Hydrogen Ion; Isoheptadecanoyl-CoA; Isotetracosanoyl-CoA; LPA(22:0/0:0); NAD; NADH; PA(22:0/i-17:0); Phosphate; TG(22:0/i-17:0/i-24:0); Water